# Sulfur cycle - Corynebacterium camporealensis
KEGG pathway ccj01320
Organism: Corynebacterium camporealensis (Prokaryotes > Bacteria > Actinomycetota > Corynebacterium)
Projected from a reference pathway through KEGG orthologs, so not all of it need apply to this organism.
Class: Pathway map

[Assimilatory sulfate reduction, sulfate => H2S (module M00176, partly present)]
1. Sulfate => Adenylyl sulfate. ATP + Sulfate <=> Diphosphate + Adenylyl sulfate (R00529, EC 2.7.7.4). Catalysed by sulfate adenylyltransferase subunit 1: cysNC (UL81_10505); sulfate adenylyltransferase subunit 2: mmcV (UL81_10510).
2. Adenylyl sulfate => 3'-Phosphoadenylyl sulfate. Reaction R00509. No gene is listed for this step.
3. 3'-Phosphoadenylyl sulfate => Sulfite. Thioredoxin + 3'-Phosphoadenylyl sulfate <=> Thioredoxin disulfide + Sulfite + Adenosine 3',5'-bisphosphate (R02021, EC 1.8.4.8). Catalysed by phosphoadenosine phosphosulfate reductase: cysH (UL81_10515).
4. Sulfite => Hydrogen sulfide. Hydrogen sulfide + 6 Oxidized ferredoxin + 3 H2O <=> Sulfite + 6 Reduced ferredoxin + 6 H+ (R00859, EC 1.8.7.1). Catalysed by sulfite reductase (ferredoxin): sir2 (UL81_03090).

[Further reactions]
  Hydrogen sulfide => L-Cysteine. O-Acetyl-L-serine + Hydrogen sulfide <=> L-Cysteine + Acetate (R00897, EC 2.5.1.47). Catalysed by cysteine synthase: cysK (UL81_09540).

[Modules complete in this genome]
  Cysteine biosynthesis, serine => cysteine (M00021)
